One subsystem of 1196178.3 (emmamglass/PATHGENN), a genome-scale metabolic model of Listeria monocytogenes serotype 1/2a str. 98-2035: 42 reactions.
The model file names no subsystems; reactions are grouped by the subsystem or pathway that their identifiers have in BiGG, VMH, KEGG or MetaCyc, so a group may be only a fragment of its pathway.

1. Sulfite Reductase (methylmenaquinone)
   Sulfite [extracellular] + 3 methymenaquinol 7 [extracellular] ⇌ 3 methylmenaquinone 7 [cytosol] + 3 H2O [cytosol] + H2S [cytosol]

2. Tetrathionate Reductase
   Tetrathionate [extracellular] + methymenaquinol 7 [extracellular] ⇌ 2 H2S2O3 [cytosol] + methylmenaquinone 7 [cytosol]

3. Trithionate Reductase
   Trithionate [extracellular] + Ubiquinol-8 [extracellular] ⇌ Sulfite [cytosol] + H2S2O3 [cytosol] + Ubiquinone-8 [cytosol]

4. sulfate transport exchange via proton symport
   H+ [extracellular] + Sulfite [extracellular] ⇌ H+ [cytosol] + Sulfite [cytosol]

5. Pantothenate transport via diffusion (extracellular to periplasm)
   PAN [extracellular] ⇌ PAN [cytosol]

6. Biotin ABC transporter
   BIOT [extracellular] + H2O [extracellular] + ATP [cytosol] → ADP [cytosol] + Phosphate [cytosol] + H+ [cytosol] + BIOT [cytosol]

7. Folate Transport (Plasma Membrane)
   Folate [extracellular] ⇌ Folate [cytosol]

8. magnesium transport in/out via permease (no H+), EC 1.A.35.-.-
   Mg [extracellular] ⇌ Mg [cytosol]

9. Trans-Rxnavi-26458.Ce.Brachyexp.Deoxyadenosine_Deoxyadenosine
   Deoxyadenosine [extracellular] ⇌ Deoxyadenosine [cytosol]

10. Pyridoxine active transporter
   H2O [cytosol] + ATP [cytosol] + Pyridoxol [extracellular] → ADP [cytosol] + Phosphate [cytosol] + H+ [cytosol] + Pyridoxol [cytosol]

11. Nonpolar-Amino-Acid-Transporting Atpase, EC 3.6.3.22
   L-Tryptophan [extracellular] + H2O [extracellular] + ATP [cytosol] → ADP [cytosol] + Phosphate [cytosol] + L-Tryptophan [cytosol] + H+ [cytosol]

12. Cotransport of L-phenylalanine and H+
   2 H+ [extracellular] + 2 L-Phenylalanine [extracellular] ⇌ 2 L-Phenylalanine [cytosol] + 2 H+ [cytosol]

13. Light_rxn_1
   2 NADPH [cytosol] + O2 [cytosol] + 14 H+ [cytosol] → 2 H2O [extracellular] + 2 NADP [cytosol] + 12 H+ [extracellular]

14. Monosaccharide-Transporting Atpase, EC 3.6.3.17
   Thyminose [extracellular] + H2O [extracellular] + ATP [cytosol] → ADP [cytosol] + Phosphate [cytosol] + H+ [cytosol] + Thyminose [cytosol]

15. Cotransport of L-leucine and H+
   2 H+ [extracellular] + 2 L-Leucine [extracellular] ⇌ 2 H+ [cytosol] + 2 L-Leucine [cytosol]

16. Light_rxn_2
   3 ADP [cytosol] + 3 Phosphate [extracellular] + 14 H+ [extracellular] ⇌ 3 H2O [cytosol] + 3 ATP [cytosol] + 11 H+ [cytosol]

17. Thiamine Transport Via Abc System, EC 7.6.2.p
   Thiamin [extracellular] + H2O [extracellular] + ATP [cytosol] → ADP [cytosol] + Phosphate [cytosol] + H+ [cytosol] + Thiamin [cytosol]

18. nitrite Reductase (Ubiquinole-8, periplasm)
   3 Ubiquinol-8 [extracellular] + H+ [extracellular] + Nitrite [extracellular] → 2 H2O [cytosol] + NH3 [cytosol] + 3 Ubiquinone-8 [cytosol]

19. Rxnbwi-115367.Ce
   Co2+ [extracellular] + H2O [extracellular] + ATP [cytosol] ⇌ ADP [cytosol] + Phosphate [cytosol] + H+ [cytosol] + Co2+ [cytosol]

20. -
   L-Glutamate [extracellular] + L-Proline [extracellular] ⇌ L-Glutamate [cytosol] + L-Proline [cytosol]

21. ATP phosphohydrolase (polar-amino-acid-importing), EC 3.6.3.21
   H2O [extracellular] + ATP [cytosol] + L-Tyrosine [extracellular] → ADP [cytosol] + Phosphate [cytosol] + H+ [cytosol] + L-Tyrosine [cytosol]

22. Cotransport of L-histidine and H+
   2 H+ [extracellular] + 2 L-Histidine [extracellular] ⇌ 2 H+ [cytosol] + 2 L-Histidine [cytosol]

23. Nicotinamide Transport
   Nicotinamide [extracellular] ⇌ Nicotinamide [cytosol]

24. Riboflavin permease
   Riboflavin [extracellular] ⇌ Riboflavin [cytosol]

25. deoxyuridine transport via diffusion (extracellular to periplasm)
   Deoxyuridine [extracellular] ⇌ Deoxyuridine [cytosol]

26. Abc-Type Manganese Permease Complex, EC 3.6.3.35, 3.A.1.15.-, 7.2.2.c
   Mn2+ [extracellular] + H2O [extracellular] + ATP [cytosol] ⇌ Mn2+ [cytosol] + ADP [cytosol] + Phosphate [cytosol] + H+ [cytosol]

27. sulfate transport via sodium symport
   Sulfate [extracellular] + 2 Na+ [extracellular] ⇌ Sulfate [cytosol] + 2 Na+ [cytosol]

28. Chloride/Proton Antiport
   2 Cl- [extracellular] + H+ [extracellular] ⇌ H+ [cytosol] + 2 Cl- [cytosol]

29. Cotransport of L-methionine and H+
   2 L-Methionine [extracellular] + 2 H+ [extracellular] ⇌ 2 L-Methionine [cytosol] + 2 H+ [cytosol]

30. calcium efflux  via ABC system, EC 3.6.3.-, 3.6.3.8, 7.2.2.h
   H2O [extracellular] + ATP [cytosol] + Ca2+ [extracellular] ⇌ ADP [cytosol] + Phosphate [cytosol] + Ca2+ [cytosol] + H+ [cytosol]

31. L-Lysine Transport Out Via Proton Antiport Reversible
   L-Lysine [extracellular] + H+ [extracellular] ⇌ L-Lysine [cytosol] + H+ [cytosol]

32. sodium independent glutamine/arginine exchange
   L-Arginine [extracellular] + L-Glutamine [extracellular] ⇌ L-Arginine [cytosol] + L-Glutamine [cytosol]

33. Trans-Rxnbwi-115637.Ce.Maizeexp.Ile_Ile
   H+ [extracellular] + L-Isoleucine [extracellular] ⇌ H+ [cytosol] + L-Isoleucine [cytosol]

34. L-Valine Transport In Via Sodium Symport
   L-Valine [extracellular] + Na+ [extracellular] ⇌ L-Valine [cytosol] + Na+ [cytosol]

35. Cotransport of L-glycine and H+
   2 Glycine [extracellular] + 2 H+ [extracellular] ⇌ 2 Glycine [cytosol] + 2 H+ [cytosol]

36. Trans-Rxnbwi-115637.Ce.Maizeexp.Asn_Asn
   H+ [extracellular] + L-Asparagine [extracellular] ⇌ H+ [cytosol] + L-Asparagine [cytosol]

37. Cotransport of L-alanine and H+
   2 L-Alanine [extracellular] + 2 H+ [extracellular] ⇌ 2 L-Alanine [cytosol] + 2 H+ [cytosol]

38. glucose transport via diffusion (extracellular to periplasm)
   D-Glucose [extracellular] ⇌ D-Glucose [cytosol]

39. Aspartate:Na+ symporter
   L-Aspartate [extracellular] + Na+ [extracellular] ⇌ L-Aspartate [cytosol] + Na+ [cytosol]

40. Trans-Rxnbwi-115637.Ce.Maizeexp.Thr_Thr
   H+ [extracellular] + L-Threonine [extracellular] ⇌ H+ [cytosol] + L-Threonine [cytosol]

41. Cotransport of L-serine and H+
   2 L-Serine [extracellular] + 2 H+ [extracellular] ⇌ 2 L-Serine [cytosol] + 2 H+ [cytosol]

42. Cotransport of L-cysteine and H+
   2 H+ [extracellular] + 2 L-Cysteine [extracellular] ⇌ 2 H+ [cytosol] + 2 L-Cysteine [cytosol]

Subsystem: Transport